EMBL GEMs Halomonas pantelleriensis AAP, a genome-scale metabolic model of Halomonas pantelleriensis AAP: subsystems with one or two reactions
The model file names no subsystems; reactions are grouped by the subsystem or pathway that their identifiers have in BiGG, VMH, KEGG or MetaCyc, so a group may be only a fragment of its pathway.

- Coenzyme A + 3-Oxoadipyl-CoA => Acetyl-CoA + Succinyl-CoA in the cytosol. 3-oxoadipyl-CoA thiolase (EC 2.3.1.174), encoded by WP_089659391.1 or WP_089659589.1.
Subsystem: Benzoate degradation

- 4-Aminobutanal + H2O + Nicotinamide adenine dinucleotide phosphate => 4-Aminobutanoate + 2 H+ + Nicotinamide adenine dinucleotide phosphate - reduced in the cytosol. 4-Aminobutyraldehyde:NAD+ oxidoreductase (EC 1.2.1.3), encoded by WP_089659279.1.
Subsystem: Urea cycle and metabolism of amino groups

- N-Acetyl-D-glucosamine 6-phosphate <=> N-Acetyl-D-glucosamine 1-phosphate in the cytosol. Phosphoacetylglucosamine mutase (EC 5.4.2.3), no gene assigned.
Subsystem: Aminosugars metabolism

- ATP + Coenzyme A + Propionate (n-C3:0) => AMP + Propanoyl-CoA + Diphosphate in the cytosol. Acetyl-CoA synthase (propionate) (EC 6.2.1.17), encoded by WP_089656813.1.
- Coenzyme A + Nicotinamide adenine dinucleotide + (S)-Methylmalonate semialdehyde => CO2 + Nicotinamide adenine dinucleotide - reduced + Propanoyl-CoA in the cytosol. (S)-Methylmalonate semialdehyde:NAD+ oxidoreductase (CoA-propanoylating) (EC 1.2.1.27), encoded by WP_089656961.1.
Subsystem: Propanoate metabolism

- 5-amino-1-(5-phospho-D-ribosyl)imidazole + CO2 <=> 5-amino-1-(5-phospho-D-ribosyl)imidazole-4-carboxylate + H+ in the cytosol. Phosphoribosylaminoimidazole carboxylase (EC 4.1.1.21), encoded by WP_089657465.1 and WP_089657466.1.
Subsystem: IMP Biosynthesis

- Formaldehyde + H2O + Nicotinamide adenine dinucleotide => Formate + 2 H+ + Nicotinamide adenine dinucleotide - reduced in the cytosol. Aldehyde dehydrogenase  formaldehyde  NAD (EC 1.2.1.46), encoded by WP_089657075.1.
- Formyl-CoA + H2O => Coenzyme A + Formate + H+ in the cytosol. Formyl coa hydrolase (EC 3.1.2.10), no gene assigned.
Subsystem: Redox Metabolism

- Allantoin [extracellular space] + H+ [extracellular space] <=> Allantoin [cytosol] + H+ [cytosol]. Allantoin transport in via proton symport, encoded by WP_089658077.1 or WP_089660667.1.
- Guanosine + H2O => Guanine + D-Ribose in the cytosol. Gnnuc (EC 3.2.2.8), encoded by WP_089656754.1.
Subsystem: Purine metabolism

- Betaine aldehyde + H2O + Nicotinamide adenine dinucleotide phosphate => Glycine betaine + 2 H+ + Nicotinamide adenine dinucleotide phosphate - reduced in the cytosol. Betaine-aldehyde dehydrogenase (EC 1.2.1.8), encoded by WP_089656436.1 or WP_089660645.1.
- H2O + Choline sulfate => Choline + H+ + Sulfate in the cytosol. CHOLINE-SULFATASE-RXN (EC 3.1.6.6), encoded by WP_089657496.1.
Subsystem: Alternate Carbon and Nitrogen source, Amines and Polyamines Metabolism

- Phosphate + Cellobiose <=> D-Glucose 1-phosphate + D-Glucose in the cytosol. Cellobiose phosphorylase (EC 2.4.1.20), no gene assigned.
Subsystem: Cellulose Metabolism

- Choline + Flavin adenine dinucleotide oxidized => Betaine aldehyde + Flavin adenine dinucleotide reduced in the cytosol. Choline dehydrogenase  FAD dependent (EC 1.1.99.1), encoded by WP_089657587.1.
Subsystem: Other function

- ATP [cytosol] + H2O [cytosol] + Choline sulfate [periplasm] => ADP [cytosol] + H+ [cytosol] + Phosphate [cytosol] + Choline sulfate [cytosol]. Choline sulfate ABC transporter, encoded by (WP_089657045.1 and WP_089660647.1) or (WP_089660204.1 and WP_089660206.1 and WP_089660209.1) or (WP_089660206.1 and WP_089660208.1 and WP_089660209.1).
- ATP [cytosol] + H2O [cytosol] + Urea [periplasm] => ADP [cytosol] + H+ [cytosol] + Phosphate [cytosol] + Urea [cytosol]. Urea transport via ABC system (periplasm), encoded by WP_089660031.1 and WP_089660033.1 and WP_089660035.1 and WP_089660125.1 and WP_089660615.1.
Subsystem: Transport, ABC system

- Cyanate [extracellular space] + H+ [extracellular space] => Cyanate [cytosol] + H+ [cytosol]. Cyanate transport via proton symport, encoded by WP_089656858.1.
Subsystem: Putative Transporters

- CTP + H+ + H2O => Ammonium + UTP in the cytosol. DCTP deaminase (EC 3.5.4.13), encoded by WP_089658218.1.
Subsystem: Pyrimidine metabolism

- (S)-Dihydroorotate + Menaquinone 6 <=> Orotate + Menaquinol 6 in the cytosol. DHORD3 (EC 1.3.3.1), no gene assigned.
Subsystem: UTP/CTP de novo Synthesis

- GTP + 3 H2O => Formate + 2 H+ + Diphosphate + 2 5 Diamino 6 hydroxy 4 5 phosphoribosylamino pyrimidine in the cytosol. GTP cyclohydrolase II, encoded by WP_089656925.1 or WP_089657052.1 or WP_089659483.1.
- H+ + H2O + 2 5 Diamino 6 hydroxy 4 5 phosphoribosylamino pyrimidine => 5-Amino-6-(5'-phosphoribosylamino)uracil + Ammonium in the cytosol. Diaminohydroxyphosphoribosylaminopyrimidine deaminase, encoded by WP_089657051.1.
Subsystem: Riboflavin metabolism

- H+ + Nicotinamide adenine dinucleotide - reduced + 6,7-Dihydrobiopterin => Nicotinamide adenine dinucleotide + Tetrahydrobiopterin in the cytosol. 6,7-dihydropteridine reductase (EC 1.5.1.34), encoded by WP_089658410.1.
Subsystem: Tetrahydrobiopterin

- CO2 + H+ + Ferredoxin (reduced form 4:2) => Formate + Ferredoxin (oxidized form 4:2) in the cytosol. Formate Dehydrogenase(Ferredoxin dependent), encoded by WP_089659129.1.
Subsystem: Wood Ljungadhl Pathway

- O2 + Flavin mononucleotide reduced + Hexanesulfonate => FMN + H+ + H2O + Sulfite + Hexanal in the cytosol. FMN dependent monooxygenase  hexanesulfonate, no gene assigned.
- O2 + Taurine + Flavin mononucleotide reduced => FMN + H+ + H2O + Sulfite + Aminoacetaldehyde in the cytosol. FMN dependent monooxygenase  taurine, no gene assigned.
Subsystem: Phosphate and sulfur

- FMN + H+ + Nicotinamide adenine dinucleotide phosphate - reduced => Nicotinamide adenine dinucleotide phosphate + Flavin mononucleotide reduced in the cytosol. FMN reductase  NADPH dependent, encoded by WP_089657361.1.
Subsystem: Membrane bioenergetics

- H+ + Nicotinamide adenine dinucleotide phosphate + 2 Reduced ferredoxin <=> Nicotinamide adenine dinucleotide phosphate - reduced + 2 Oxidized ferredoxin in the cytosol. Ferredoxin---NADP+ reductase (EC 1.18.1.2), no gene assigned.
Subsystem: Photosynthesis

- Flavin adenine dinucleotide oxidized + Glycerol 3-phosphate => Dihydroxyacetone phosphate + Flavin adenine dinucleotide reduced in the cytosol. Glycerol-3-phosphate dehydrogenase (FAD) (EC 1.1.99.5), encoded by WP_089657205.1.
- Myo-Inositol + Nicotinamide adenine dinucleotide => H+ + Nicotinamide adenine dinucleotide - reduced + 2-Inosose in the cytosol. Inositol 2-dehydrogenase (EC 1.1.1.18), encoded by WP_089659936.1.
Subsystem: Central Metabolism

- Alpha-D-Galactose 1-phosphate + H+ + UTP <=> Diphosphate + UDPgalactose in the cytosol. Galactose 1 phosphate uridylyltransferase (EC 2.7.7.64), no gene assigned.
Subsystem: Galactose metabolism

- 5,6,7,8-Tetrahydrofolate + S Aminomethyldihydrolipoylprotein => 5,10-Methylenetetrahydrofolate + Ammonium + Dihydrolipolprotein in the cytosol. Glycine cleavage complex (EC 2.1.2.10), encoded by WP_089658470.1.
Subsystem: One carbon pool by folate

- 5 L Glutamyl L alanine => L-Alanine + 5-Oxoproline in the cytosol. GGLUCT2, no gene assigned.
Subsystem: Membrane Metabolism

- 2 Reduced glutathione + Hydrogen peroxide => Oxidized glutathione + 2 H2O in the cytosol. Glutathione peridoxase (EC 1.11.1.9), encoded by WP_089657323.1.
- ATP + 2 H2O + 5-Oxoproline => ADP + L-Glutamate + H+ + Phosphate in the cytosol. 5-Oxoproline amidohydrolase (ATP-hydrolysing) (ir) (EC 3.5.2.9), no gene assigned.
Subsystem: Glutathione metabolism

- Hydroxymethylglutaryl CoA => Acetoacetate + Acetyl-CoA in the cytosol. Hydroxymethylglutaryl-CoA lyase (EC 4.1.3.4), encoded by WP_089658108.1 or WP_089658146.1.
Subsystem: Terpenoid backbone biosynthesis

- Isocitrate + Nicotinamide adenine dinucleotide <=> 2-Oxoglutarate + CO2 + Nicotinamide adenine dinucleotide - reduced in the cytosol. Isocitrate dehydrogenase (NAD) (EC 1.1.1.41), encoded by WP_089657306.1.
Subsystem: Citrate cycle (TCA cycle)

- Potassium [cytosol] + H+ [extracellular space] => H+ [cytosol] + Potassium [extracellular space]. Potassium transport out via proton antiport, encoded by WP_076746539.1 or WP_076746543.1 or WP_089658745.1 or WP_089658749.1 or WP_089658750.1 or WP_089658751.1.
- Nitrite [cytosol] => Nitrite [extracellular space]. Nitrite transport, extracellular, encoded by WP_089657373.1.
Subsystem: Channel-type facilitator

- H2O + Maltose => 2 D-Glucose in the cytosol. Alpha glucosidase (EC 3.2.1.20), encoded by WP_089657619.1.
Subsystem: Starch and sucrose metabolism

- GTP + H+ + D-Mannose 1-phosphate => GDP-D-mannose + Diphosphate in the cytosol. Mannose 1 phosphate guanylyltransferase (EC 2.7.7.13), encoded by WP_089658764.1.
- Nicotinamide adenine dinucleotide + D-Sorbitol => D-Fructose + H+ + Nicotinamide adenine dinucleotide - reduced in the cytosol. D sorbitol dehydrogenase  D fructose producing (EC 1.1.1.15), encoded by WP_089656463.1 or WP_089658392.1.
Subsystem: Fructose and mannose metabolism

- H+ + Malonyl-CoA => Acetyl-CoA + CO2 in the cytosol. Malonyl-CoA Decarboxylase cytoplasmic (EC 4.1.1.9), encoded by WP_089659111.1.
Subsystem: Fatty Acid Metabolism

- H+ + H2O + 5-Methylcytosine <=> Ammonium + Thymine in the cytosol. 5-Methylcytosine aminohydrolase (EC 3.5.4.1), encoded by WP_089658790.1.
Subsystem: Nucleotide Metabolism

- 2-C-methyl-D-erythritol 2,4-cyclodiphosphate + H+ => 1-hydroxy-2-methyl-2-(E)-butenyl 4-diphosphate + H2O in the cytosol. 2C-methyl-D-erythritol 2,4 cyclodiphosphate dehydratase, encoded by WP_089659304.1.
Subsystem: Polyprenyl Metabolism

- D-Glucose 6-phosphate => 1D-myo-Inositol 1-phosphate in the cytosol. Myo Inositol 1 phosphate synthase (EC 5.5.1.4), encoded by WP_089657070.1.
Subsystem: Inositol phosphate metabolism

- H+ + Nicotinate + 5-Phospho-alpha-D-ribose 1-diphosphate => Nicotinate D-ribonucleotide + Diphosphate in the cytosol. NAPRTase (EC 2.4.2.11), encoded by WP_089657626.1.
Subsystem: Nicotinate and nicotinamide metabolism

- H+ + Ammonia <=> Ammonium in the cytosol. Ammomnium proton dissociation, spontaneous (no gene).
Subsystem: Other

- ATP + H2O => ADP + H+ + Phosphate in the cytosol. Nucleoside-triphosphatase (ATP) (EC 3.6.4.9), encoded by WP_089657160.1 or WP_089659563.1 or WP_089659574.1.
- ATP + H2O => ADP + H+ + Phosphate in the cytosol. ATP maintenance requirement (EC 3.6.1.15, 3.6.1.3, 3.6.1.5), spontaneous (no gene).
Subsystem: Biomass and maintenance functions

- Nitrate + Reduced thioredoxin => H2O + Nitrite + Oxidized thioredoxin in the cytosol. NTRARz, encoded by WP_089658919.1.
Subsystem: Nitrite metabolism

- H+ + Pyruvate + Lipoamide => CO2 + S-Acetyldihydrolipoamide in the cytosol. Pyruvate dehydrogenase (lipoamide) (EC 1.2.4.1), encoded by WP_089658681.1.
- Coenzyme A + S-Acetyldihydrolipoamide <=> Acetyl-CoA + Dihydrolipoamide in the cytosol. Pyruvate dehydrogenase (dihydrolipoamide) reversible (EC 2.3.1.12), encoded by WP_089658682.1.
Subsystem: Gluconeogenesis

- H+ + L-Phenylalanine => CO2 + Phenethylamine in the cytosol. L-Phenylalanine carboxy-lyase (EC 4.1.1.53), encoded by WP_089657635.1.
- H2O + O2 + Phenethylamine => Hydrogen peroxide + Ammonium + Phenylacetaldehyde in the cytosol. Phenethylamine oxidase (EC 1.4.3.6), no gene assigned.
Subsystem: Phenylalanine metabolism

- O2 + L-Phenylalanine + Tetrahydrobiopterin => H2O + L-Tyrosine + 6,7-Dihydrobiopterin in the cytosol. L-Phenylalanine,tetrahydrobiopterin:oxygen oxidoreductase (4-hydroxylating) Phenylalanine, tyrosine and tryptophan biosynthesis EC:1.14.16.1, encoded by WP_089660127.1.
Subsystem: Homogentisate Pathway

- ATP + Diphosphate => ADP + Inorganic triphosphate in the cytosol. Polyphosphate kinase, encoded by WP_089658988.1.
Subsystem: Respiration

- O2 + Pyridoxine => Hydrogen peroxide + Pyridoxal in the cytosol. Pyridoxine oxidase (EC 1.4.3.5), encoded by WP_089656868.1 or WP_089657162.1.
Subsystem: Vitamin B6 metabolism

- 2 Hydrogen peroxide + Pyridoxamine => 2 H2O + Ammonium + 0.5 O2 + Pyridoxal in the cytosol. Pyridoxal oxidase (EC 1.4.3.5), encoded by WP_089656868.1.
Subsystem: Pyridoxine Metabolism

- H2O + Raffinose => D-Fructose + Melibiose in the periplasm. Raffinose hydrolase (EC 3.2.1.26), no gene assigned.
Subsystem: Alternate Carbon source

- H+ [extracellular space] + D-Sorbitol [extracellular space] => H+ [cytosol] + D-Sorbitol [cytosol]. D sorbitol transport in via proton symport, no gene assigned.
Subsystem: Secondary transporters

- Pyruvate + L-Serine <=> L-Alanine + Hydroxypyruvate in the cytosol. Serine-pyruvate aminotransferase (EC 2.6.1.51), encoded by WP_089657526.1.
Subsystem: Alanine, aspartate and glutamate metabolism

- H+ + Nicotinamide adenine dinucleotide phosphate - reduced + Succinyl-CoA <=> Coenzyme A + Nicotinamide adenine dinucleotide phosphate + Succinic semialdehyde in the cytosol. Succinyl-coA reductase (NADPH) (EC 1.2.1.76), encoded by WP_089657697.1.
Subsystem: Oxidoreduction of electron transfer metabolites

- ATP [cytosol] + H2O [cytosol] + Succinate [extracellular space] => ADP [cytosol] + H+ [cytosol] + Phosphate [cytosol] + Succinate [cytosol]. Succinate transport via ABC system, encoded by WP_089660172.1.
Subsystem: SUCC transport

- Hydrogen peroxide + Reduced thioredoxin => 2 H2O + Oxidized thioredoxin in the cytosol. Hydrogen peroxide reductase (thioredoxin) (EC 1.11.1.16), encoded by (WP_076748625.1 and WP_089658673.1) or (WP_089658673.1 and WP_089658971.1) or (WP_089658673.1 and WP_089659662.1).
Subsystem: Cofactor and Prosthetic Group Metabolism

- ATP [cytosol] + H2O [cytosol] + L-Threonine [extracellular space] => ADP [cytosol] + H+ [cytosol] + Phosphate [cytosol] + L-Threonine [cytosol]. L-threonine transport via ABC system, encoded by WP_089657891.1 and WP_089657892.1 and WP_089657894.1 and WP_089657895.1 and WP_089660614.1.
Subsystem: ATP-driven transport

- H2O + Thiamin => 4-Amino-5-hydroxymethyl-2-methylpyrimidine + 4-Methyl-5-(2-hydroxyethyl)-thiazole + H+ in the cytosol. Thiaminase (EC 3.5.99.2), encoded by WP_089656920.1.
Subsystem: Thiamine metabolism

- 2-Oxoglutarate + L-Tryptophan <=> L-Glutamate + Indolepyruvate in the cytosol. Tryptophan transaminase (EC 2.6.1.27), encoded by WP_089656835.1 or WP_089659430.1.
Subsystem: Tryptophan metabolism

- 2 H+ + H2O + Urea => CO2 + 2 Ammonium in the cytosol. Urease (EC 3.5.1.5), encoded by WP_089660022.1 and WP_089660024.1 and WP_089660027.1.
Subsystem: UREA CYCLE